Exchange/demand reaction in Bacteroides vulgatus ERR2230086
Subsystem of AGORA2 Bacteroides vulgatus ERR2230086, a genome-scale metabolic model of Bacteroides vulgatus ERR2230086, version 2.01. It holds 138 reactions and 111 genes.

reaction | equation | compartment | EC | gene rule | PMID
Demand for ATP, Cytosolic | ATP + Water → ADP + proton + hydrogenphosphate | cytosol | - | - | -
DNA replication | → DNA replication | cytosol | - | ERR2230086.contigs.RAST.CDS.3361 and unknown gene and ERR2230086.contigs.RAST.CDS.2255 and ERR2230086.contigs.RAST.CDS.2640 and ERR2230086.contigs.RAST.CDS.1859 and ERR2230086.contigs.RAST.CDS.519 and ERR2230086.contigs.RAST.CDS.3767 and ERR2230086.contigs.RAST.CDS.2191 and ERR2230086.contigs.RAST.CDS.1433 and ERR2230086.contigs.RAST.CDS.4341 and ERR2230086.contigs.RAST.CDS.2719 and ERR2230086.contigs.RAST.CDS.1980 and (ERR2230086.contigs.RAST.CDS.497 or ERR2230086.contigs.RAST.CDS.290 or ERR2230086.contigs.RAST.CDS.3450 or ERR2230086.contigs.RAST.CDS.127 or ERR2230086.contigs.RAST.CDS.949) and ERR2230086.contigs.RAST.CDS.3354 and (ERR2230086.contigs.RAST.CDS.4263 or ERR2230086.contigs.RAST.CDS.1619) and unknown genes and ERR2230086.contigs.RAST.CDS.707 and unknown genes and (ERR2230086.contigs.RAST.CDS.833 or ERR2230086.contigs.RAST.CDS.421 or ERR2230086.contigs.RAST.CDS.451 or ERR2230086.contigs.RAST.CDS.1822 or ERR2230086.contigs.RAST.CDS.2142 or ERR2230086.contigs.RAST.CDS.2482 or ERR2230086.contigs.RAST.CDS.4018 or ERR2230086.contigs.RAST.CDS.1514 or ERR2230086.contigs.RAST.CDS.44 or ERR2230086.contigs.RAST.CDS.586 or ERR2230086.contigs.RAST.CDS.3120) | -
Protein biosynthesis | → Protein biosynthesis | cytosol | - | ERR2230086.contigs.RAST.CDS.4158 and ERR2230086.contigs.RAST.CDS.3286 and ERR2230086.contigs.RAST.CDS.3263 and ERR2230086.contigs.RAST.CDS.2010 and ERR2230086.contigs.RAST.CDS.3270 and ERR2230086.contigs.RAST.CDS.3240 and ERR2230086.contigs.RAST.CDS.2834 and ERR2230086.contigs.RAST.CDS.3268 and unknown gene and ERR2230086.contigs.RAST.CDS.3999 and ERR2230086.contigs.RAST.CDS.2768 and ERR2230086.contigs.RAST.CDS.1506 and ERR2230086.contigs.RAST.CDS.3266 and ERR2230086.contigs.RAST.CDS.1959 and ERR2230086.contigs.RAST.CDS.2496 and ERR2230086.contigs.RAST.CDS.2048 and ERR2230086.contigs.RAST.CDS.3264 and ERR2230086.contigs.RAST.CDS.1986 and ERR2230086.contigs.RAST.CDS.3282 and ERR2230086.contigs.RAST.CDS.120 and ERR2230086.contigs.RAST.CDS.3629 and ERR2230086.contigs.RAST.CDS.3273 and ERR2230086.contigs.RAST.CDS.3261 and ERR2230086.contigs.RAST.CDS.1283 and ERR2230086.contigs.RAST.CDS.3262 and ERR2230086.contigs.RAST.CDS.3255 and ERR2230086.contigs.RAST.CDS.3260 and ERR2230086.contigs.RAST.CDS.2180 and ERR2230086.contigs.RAST.CDS.677 and ERR2230086.contigs.RAST.CDS.3785 and ERR2230086.contigs.RAST.CDS.3259 and unknown gene and ERR2230086.contigs.RAST.CDS.3786 and ERR2230086.contigs.RAST.CDS.3628 and ERR2230086.contigs.RAST.CDS.3275 and ERR2230086.contigs.RAST.CDS.2653 and unknown gene and ERR2230086.contigs.RAST.CDS.1863 and ERR2230086.contigs.RAST.CDS.1085 and ERR2230086.contigs.RAST.CDS.4330 and ERR2230086.contigs.RAST.CDS.3257 and ERR2230086.contigs.RAST.CDS.2895 and ERR2230086.contigs.RAST.CDS.2189 and ERR2230086.contigs.RAST.CDS.2004 and ERR2230086.contigs.RAST.CDS.3272 and ERR2230086.contigs.RAST.CDS.3625 and ERR2230086.contigs.RAST.CDS.3258 and ERR2230086.contigs.RAST.CDS.1035 and ERR2230086.contigs.RAST.CDS.3267 and ERR2230086.contigs.RAST.CDS.4234 and ERR2230086.contigs.RAST.CDS.2009 and ERR2230086.contigs.RAST.CDS.3271 and ERR2230086.contigs.RAST.CDS.1281 and ERR2230086.contigs.RAST.CDS.3274 and ERR2230086.contigs.RAST.CDS.612 and ERR2230086.contigs.RAST.CDS.3284 and ERR2230086.contigs.RAST.CDS.2419 and ERR2230086.contigs.RAST.CDS.3265 and ERR2230086.contigs.RAST.CDS.2651 and unknown gene and ERR2230086.contigs.RAST.CDS.3276 and ERR2230086.contigs.RAST.CDS.3269 and ERR2230086.contigs.RAST.CDS.2376 and ERR2230086.contigs.RAST.CDS.1280 and unknown gene and ERR2230086.contigs.RAST.CDS.1922 and ERR2230086.contigs.RAST.CDS.2011 and ERR2230086.contigs.RAST.CDS.3247 and ERR2230086.contigs.RAST.CDS.1021 and ERR2230086.contigs.RAST.CDS.2652 and ERR2230086.contigs.RAST.CDS.3281 and ERR2230086.contigs.RAST.CDS.3249 and unknown gene and ERR2230086.contigs.RAST.CDS.3253 and ERR2230086.contigs.RAST.CDS.3248 and ERR2230086.contigs.RAST.CDS.3283 and ERR2230086.contigs.RAST.CDS.3277 | -
RNA transcription | → RNA transcription | cytosol | - | ERR2230086.contigs.RAST.CDS.3360 and unknown gene and ERR2230086.contigs.RAST.CDS.3693 and ERR2230086.contigs.RAST.CDS.3285 and ERR2230086.contigs.RAST.CDS.3251 and ERR2230086.contigs.RAST.CDS.3983 and unknown genes and ERR2230086.contigs.RAST.CDS.3250 and ERR2230086.contigs.RAST.CDS.2771 and ERR2230086.contigs.RAST.CDS.2234 and ERR2230086.contigs.RAST.CDS.2034 | -
Boundary reactions, cytosol, leaves the system: 4-Hydroxy-benzyl alcohol; 5-deoxyribose; 5-Methylthio-D-ribose.
Boundary reactions, cytosol, both ways: 4,5-dihydroxy-2,3-pentanedione; Produced biomass.
Boundary reactions, extracellular space, both ways: (S)-propane-1,2-diol; meso-2,6-Diaminoheptanedioate; 2-Oxobutanoate; 4-Aminobutanoate; 7-Dehydrochenodeoxycholate; 3alpha,12alpha-Dihydroxy-7-oxo-5beta-cholanate; chenodeoxycholate; protein-linked serine or threonine residue (O-glycosylation site); T antigen (core 1); Tn antigen; Tyr-194 of apo-glycogenin protein (primer for glycogen synthesis); Acetate; N-acetyl-D-galactosamine; N-acetyl-D-glucosamine; N-acetylneuraminate; Adenine; Adenosine; Adenosylcobalamin; L-alanine; Amylopectin, 900 repeat units; amylose (n=300 repeat units, alpha-1,4-glc); L-arabinose; Arabinoxylan; Arabinotriose; Arsenobetaine; benzoate; Benzamide; calcium(2+); Cob(I)alamin; Cob(II)alamin; Cadmium; Cholate; Chloride; Carbon dioxide; Co2+; Core 2; Core 3; Core 4; Core 5; Core 6; Core 7; Core 8; chromate; crotonobetaine; Cu2+; L-cysteine; deoxycholic acid; Dextrin; disialyl-T antigen; F1alpha; Fe2+; Fe3+; Formate; D-Fructose; Fumarate; D-Galactose; galactitol; D-Galacturonate; D-Glucosamine; gamma-butyrobetaine; glycolaldehyde; D-glucose; D-glucuronate; L-glutamate; glycine betaine; Glycerol; glycogen, structure 2 (glycogenin-1,6-{7[1,4-Glc], 4[1,4-Glc]}); glycogen, structure 4 (glycogenin-1,6-{2[1,4-Glc], [1,4-Glc]}); glycogen, structure 5 (glycogenin-2[1,4-Glc]); GlcNAc-alpha-1,4-Core 1; GlcNAc-alpha-1,4-Core 2; proton; Hydrogen; Water; Hydrogen sulfide; Hg2+; Chicory inulin; Isobutyrate, 2-Methylpropanoate; Isocaproate; Isovalerate, 3-Methylbutanoate; potassium; Kestose (2 fru, 1 glc inulin-type fructo-oligosaccharide); Kestopentaose (4 fru, 1 glc inulin-type fructo-oligosaccharide); Kestotetraose (3 fru, 1 glc inulin-type fructo-oligosaccharide); D-lactate; L-lactate; Lactose; L-leucine; Maltose; maltotriose; D-Mannose; mannotriose (beta-1,4); Melibiose; L-methionine; magnesium; Mn2+; Menaquinone 7; Menaquinone 8; Sodium; Ammonium; O2; Lead; Protoheme; hydrogenphosphate; Propionate; Diphosphate; L-proline; Putrescine; Pyruvate; Raffinose; Riboflavin; L-Rhamnose; sialyl-T antigen; sialyl-Tn antigen; L-serine; sulfate; Spermidine; Stachyose; Succinate; Sucrose; thiosulfate(2-); tetradecanoate (n-C14:0); Urea; L-valine; Xanthine; xanthosine; aldehydo-D-xylose; Xylooligosaccharide, xylotetraose; Zinc.

Genes: ERR2230086.contigs.RAST.CDS.3361, ERR2230086.contigs.RAST.CDS.2255, ERR2230086.contigs.RAST.CDS.2640, ERR2230086.contigs.RAST.CDS.1859, ERR2230086.contigs.RAST.CDS.519, ERR2230086.contigs.RAST.CDS.3767, ERR2230086.contigs.RAST.CDS.2191, ERR2230086.contigs.RAST.CDS.1433, ERR2230086.contigs.RAST.CDS.4341, ERR2230086.contigs.RAST.CDS.2719, ERR2230086.contigs.RAST.CDS.1980, ERR2230086.contigs.RAST.CDS.497, ERR2230086.contigs.RAST.CDS.290, ERR2230086.contigs.RAST.CDS.3450, ERR2230086.contigs.RAST.CDS.127, ERR2230086.contigs.RAST.CDS.949, ERR2230086.contigs.RAST.CDS.3354, ERR2230086.contigs.RAST.CDS.4263, ERR2230086.contigs.RAST.CDS.1619, ERR2230086.contigs.RAST.CDS.707, ERR2230086.contigs.RAST.CDS.833, ERR2230086.contigs.RAST.CDS.421, ERR2230086.contigs.RAST.CDS.451, ERR2230086.contigs.RAST.CDS.1822, ERR2230086.contigs.RAST.CDS.2142, ERR2230086.contigs.RAST.CDS.2482, ERR2230086.contigs.RAST.CDS.4018, ERR2230086.contigs.RAST.CDS.1514, ERR2230086.contigs.RAST.CDS.44, ERR2230086.contigs.RAST.CDS.586, ERR2230086.contigs.RAST.CDS.3120, ERR2230086.contigs.RAST.CDS.4158, ERR2230086.contigs.RAST.CDS.3286, ERR2230086.contigs.RAST.CDS.3263, ERR2230086.contigs.RAST.CDS.2010, ERR2230086.contigs.RAST.CDS.3270, ERR2230086.contigs.RAST.CDS.3240, ERR2230086.contigs.RAST.CDS.2834, ERR2230086.contigs.RAST.CDS.3268, ERR2230086.contigs.RAST.CDS.3999, ERR2230086.contigs.RAST.CDS.2768, ERR2230086.contigs.RAST.CDS.1506, ERR2230086.contigs.RAST.CDS.3266, ERR2230086.contigs.RAST.CDS.1959, ERR2230086.contigs.RAST.CDS.2496, ERR2230086.contigs.RAST.CDS.2048, ERR2230086.contigs.RAST.CDS.3264, ERR2230086.contigs.RAST.CDS.1986, ERR2230086.contigs.RAST.CDS.3282, ERR2230086.contigs.RAST.CDS.120, ERR2230086.contigs.RAST.CDS.3629, ERR2230086.contigs.RAST.CDS.3273, ERR2230086.contigs.RAST.CDS.3261, ERR2230086.contigs.RAST.CDS.1283, ERR2230086.contigs.RAST.CDS.3262, ERR2230086.contigs.RAST.CDS.3255, ERR2230086.contigs.RAST.CDS.3260, ERR2230086.contigs.RAST.CDS.2180, ERR2230086.contigs.RAST.CDS.677, ERR2230086.contigs.RAST.CDS.3785, ERR2230086.contigs.RAST.CDS.3259, ERR2230086.contigs.RAST.CDS.3786, ERR2230086.contigs.RAST.CDS.3628, ERR2230086.contigs.RAST.CDS.3275, ERR2230086.contigs.RAST.CDS.2653, ERR2230086.contigs.RAST.CDS.1863, ERR2230086.contigs.RAST.CDS.1085, ERR2230086.contigs.RAST.CDS.4330, ERR2230086.contigs.RAST.CDS.3257, ERR2230086.contigs.RAST.CDS.2895, ERR2230086.contigs.RAST.CDS.2189, ERR2230086.contigs.RAST.CDS.2004, ERR2230086.contigs.RAST.CDS.3272, ERR2230086.contigs.RAST.CDS.3625, ERR2230086.contigs.RAST.CDS.3258, ERR2230086.contigs.RAST.CDS.1035, ERR2230086.contigs.RAST.CDS.3267, ERR2230086.contigs.RAST.CDS.4234, ERR2230086.contigs.RAST.CDS.2009, ERR2230086.contigs.RAST.CDS.3271, ERR2230086.contigs.RAST.CDS.1281, ERR2230086.contigs.RAST.CDS.3274, ERR2230086.contigs.RAST.CDS.612, ERR2230086.contigs.RAST.CDS.3284, ERR2230086.contigs.RAST.CDS.2419, ERR2230086.contigs.RAST.CDS.3265, ERR2230086.contigs.RAST.CDS.2651, ERR2230086.contigs.RAST.CDS.3276, ERR2230086.contigs.RAST.CDS.3269, ERR2230086.contigs.RAST.CDS.2376, ERR2230086.contigs.RAST.CDS.1280, ERR2230086.contigs.RAST.CDS.1922, ERR2230086.contigs.RAST.CDS.2011, ERR2230086.contigs.RAST.CDS.3247, ERR2230086.contigs.RAST.CDS.1021, ERR2230086.contigs.RAST.CDS.2652, ERR2230086.contigs.RAST.CDS.3281, ERR2230086.contigs.RAST.CDS.3249, ERR2230086.contigs.RAST.CDS.3253, ERR2230086.contigs.RAST.CDS.3248, ERR2230086.contigs.RAST.CDS.3283, ERR2230086.contigs.RAST.CDS.3277, ERR2230086.contigs.RAST.CDS.3360, ERR2230086.contigs.RAST.CDS.3693, ERR2230086.contigs.RAST.CDS.3285, ERR2230086.contigs.RAST.CDS.3251, ERR2230086.contigs.RAST.CDS.3983, ERR2230086.contigs.RAST.CDS.3250, ERR2230086.contigs.RAST.CDS.2771, ERR2230086.contigs.RAST.CDS.2234, ERR2230086.contigs.RAST.CDS.2034